One subsystem of Achromobacter xylosoxidans NJ810_G1325 (cristalzucsd/Achromobacter_xylosoxidans), a genome-scale metabolic model of Achromobacter xylosoxidans: 8 reactions and 11 genes.
The model file names no subsystems; reactions are grouped by the subsystem or pathway that their identifiers have in BiGG, VMH, KEGG or MetaCyc, so a group may be only a fragment of its pathway.

reaction | equation | compartment | EC | gene rule | PMID
Isocitrate lyase | Isocitrate → Glyoxylate + Succinate | cytoplasm | 4.1.3.1 | fig|85698.283.peg.4065 | -
Malate synthase | Acetyl-CoA + Glyoxylate + H2O → H+ + L-Malate + CoA | cytoplasm | 2.3.3.9 | fig|85698.283.peg.132 | -
Malic enzyme (NAD) | NAD+ + L-Malate → Pyruvate + NADH + CO2 | cytoplasm | 1.1.1.38, 1.1.1.39 | fig|85698.283.peg.818 or fig|85698.283.peg.2481 | -
Malic enzyme (NADP) | L-Malate + NADP+ → NADPH + Pyruvate + CO2 | cytoplasm | 1.1.1.40 | fig|85698.283.peg.808 or fig|85698.283.peg.1117 or fig|85698.283.peg.1117 | -
Inorganic triphosphatase | Inorganic triphosphate + H2O → H+ + Phosphate + Diphosphate | cytoplasm | 3.6.1.25 | fig|85698.283.peg.1414 or fig|85698.283.peg.2175 | -
Inorganic diphosphatase | Diphosphate + H2O → H+ + 2 Phosphate | cytoplasm | 3.6.1.1 | fig|85698.283.peg.4307 | -
Phosphoenolpyruvate carboxykinase | ATP + Oxaloacetate → Phosphoenolpyruvate + ADP + CO2 | cytoplasm | 4.1.1.49 | fig|85698.283.peg.1729 | -
Phosphoenolpyruvate carboxylase | Phosphoenolpyruvate + H2O + CO2 → H+ + Phosphate + Oxaloacetate | cytoplasm | 4.1.1.31 | fig|85698.283.peg.485 | -

Genes: fig|85698.283.peg.1729, fig|85698.283.peg.818, fig|85698.283.peg.2481, fig|85698.283.peg.4065, fig|85698.283.peg.485, fig|85698.283.peg.132, fig|85698.283.peg.808, fig|85698.283.peg.1117, fig|85698.283.peg.1414, fig|85698.283.peg.2175, fig|85698.283.peg.4307

Subsystem: Anaplerotic Reactions